Pyrimidine synthesis in Staphylococcus aureus subsp aureus CIGC340D
Subsystem of AGORA2 Staphylococcus aureus subsp aureus CIGC340D, a genome-scale metabolic model of Staphylococcus aureus subsp aureus CIGC340D, version 2.01. It holds 23 reactions and 14 genes.

1. Carbamoyl-Phosphate Synthase (Glutamine-Hydrolysing) (CBPS), EC 6.3.5.5
   2 ATP + L-glutamine + H2O + Bicarbonate => 2 ADP + Carbamoyl phosphate + L-glutamate + 2 H+ + phosphate  (cytosol)
   Genes: 931455.3.1584_4.peg or 931455.3.1585_1.peg

2. aspartate carbamoyltransferase (ASPCT), EC 2.1.3.2
   L-aspartate + Carbamoyl phosphate => N-Carbamoyl-L-aspartate + H+ + phosphate  (cytosol)
   Genes: 931455.3.1582_5.peg

3. Dihydroorotase (DHORTS), EC 3.5.2.3
   (S)-dihydroorotate + H2O <=> N-Carbamoyl-L-aspartate + H+  (cytosol)
   Genes: 931455.3.1583_6.peg

4. CTP Synthase (Glutamine) (CTPS2), EC 6.3.4.2
   ATP + L-glutamine + H2O + UTP => ADP + CTP + L-glutamate + 2 H+ + phosphate  (cytosol)
   Genes: 931455.3.2536_19.peg

5. dihydoorotic acid dehydrogenase (quinone8) (DHORD2), EC 1.3.5.2
   (S)-dihydroorotate + Ubiquinone-8 => Orotate + Ubiquinol-8  (cytosol)
   Genes: 931455.3.449_12.peg

6. Orotidine-5-phosphate pyrophosphate phosphoribosyltransferase (OROTPT), EC 2.4.2.10
   Orotate + 5-Phospho-alpha-D-ribose 1-diphosphate => Orotidine 5-phosphate + Diphosphate  (cytosol)
   Genes: 931455.3.1587_13.peg

7. Orotidine-5-Phosphate Decarboxylase (OMPDC), EC 4.1.1.23
   H+ + Orotidine 5-phosphate => CO2 + UMP  (cytosol)
   Genes: 931455.3.1586_14.peg

8. dihydroorotic acid (menaquinone-8) (DHORD5), EC 1.3.5.2
   (S)-dihydroorotate + Menaquinone 8 => Menaquinol 8 + Orotate  (cytosol)
   Genes: 931455.3.449_12.peg

9. Uridine Kinase (ATP:Uridine) (URIK1), EC 2.7.1.213, 2.7.1.48
   ATP + Uridine => ADP + H+ + UMP  (cytosol)
   Genes: DH43_RS13845

10. cytidine kinase (dCTP:Cytidine) (URIK10), EC 2.7.1.48
   Cytidine + dCTP => CMP + dCDP + H+  (cytosol)
   Genes: DH43_RS13845

11. cytidine kinase (dUTP:Cytidine) (URIK11), EC 2.7.1.48
   Cytidine + dUTP => CMP + dUDP + H+  (cytosol)
   Genes: DH43_RS13845

12. cytidine kinase (dATP:Cytidine) (URIK12), EC 2.7.1.48
   Cytidine + dATP => CMP + dADP + H+  (cytosol)
   Genes: DH43_RS13845

13. cytidine kinase (dGTP:Cytidine) (URIK13), EC 2.7.1.48
   Cytidine + dGTP => CMP + dGDP + H+  (cytosol)
   Genes: DH43_RS13845

14. cytidine kinase (dTTP:Cytidine) (URIK14), EC 2.7.1.48
   Cytidine + dTTP => CMP + dTDP + H+  (cytosol)
   Genes: DH43_RS13845

15. uridine kinase (GTP:Uridine) (URIK2), EC 2.7.1.48
   GTP + Uridine => GDP + H+ + UMP  (cytosol)
   Genes: DH43_RS13845

16. uridine kinase (ITP:Uridine) (URIK3), EC 2.7.1.48
   ITP(3-) + Uridine => H+ + IDP(3-) + UMP  (cytosol)
   Genes: DH43_RS13845

17. uridine kinase (UTP:Uridine) (URIK4), EC 2.7.1.48
   Uridine + UTP => H+ + UDP + UMP  (cytosol)
   Genes: DH43_RS13845

18. uridine kinase (dCTP:Uridine) (URIK5), EC 2.7.1.48
   dCTP + Uridine => dCDP + H+ + UMP  (cytosol)
   Genes: DH43_RS13845

19. uridine kinase (dUTP:Uridine) (URIK6), EC 2.7.1.48
   dUTP + Uridine => dUDP + H+ + UMP  (cytosol)
   Genes: DH43_RS13845

20. uridine kinase (dATP:Uridine) (URIK7), EC 2.7.1.48
   dATP + Uridine => dADP + H+ + UMP  (cytosol)
   Genes: DH43_RS13845

21. uridine kinase (dGTP:Uridine) (URIK8), EC 2.7.1.48
   dGTP + Uridine => dGDP + H+ + UMP  (cytosol)
   Genes: DH43_RS13845

22. uridine kinase (dTTP:Uridine) (URIK9), EC 2.7.1.48
   dTTP + Uridine => dTDP + H+ + UMP  (cytosol)
   Genes: DH43_RS13845

23. yUMP synthetase (YUMPS), EC 4.2.1.70
   alpha-D-Ribose 5-phosphate + uracil <=> H2O + Pseudouridine 5-phosphate  (cytosol)
   Genes: (DH43_RS04485 and DH43_RS12185) or (unknown gene and DH43_RS13255 and DH43_RS14495 and unknown genes and DH43_RS11815)

Genes: 931455.3.1582_5.peg, 931455.3.1584_4.peg, 931455.3.1585_1.peg, 931455.3.2536_19.peg, 931455.3.449_12.peg, 931455.3.1583_6.peg, 931455.3.1586_14.peg, 931455.3.1587_13.peg, DH43_RS13845, DH43_RS04485, DH43_RS12185, DH43_RS13255, DH43_RS14495, DH43_RS11815